2702.174 (emmamglass/Gardnerella_Pangenome): Limonene and pinene degradation
Organism: Gardnerella vaginalis
4 reactions and 1 gene.
The model file names no subsystems; reactions are grouped by the subsystem or pathway that their identifiers have in BiGG, VMH, KEGG or MetaCyc, so a group may be only a fragment of its pathway.
Gene identifiers with a prefix, such as lmoi:VV02_08280, appear to be sequence matches in KEGG and can belong to other species.

1. 4-isopropenyl-7-methyloxepan-2-one lactonohydrolase (rxn14136_c), EC 3.1.1.83
   (4S,7R)-4-Isopropenyl-7-methyl-2-oxo-oxepanone + H2O → (3S)-6-Hydroxy-3-isopropenyl-heptanoate + H+  (cytosol)
   Genes: lmoi:VV02_08280

2. Monoterpene Epsilon-Lactone Hydrolase (rxn04259_c), EC 3.1.1.83
   (3S,6S)-6-Isopropenyl-3-methyl-2-oxo-oxepanone → (5S)-6-Hydroxy-5-isopropenyl-2-methylhexanoate  (cytosol)
   Genes: lmoi:VV02_08280

3. Monoterpene Epsilon-Lactone Hydrolase (rxn04256_c), EC 3.1.1.83
   (4R,7R)-4-Isopropenyl-7-methyl-2-oxo-oxepanone → (3R)-6-Hydroxy-3-isopropenyl-heptanoate  (cytosol)
   Genes: lmoi:VV02_08280

4. Isopropenylmethyloxepan-2-One Lactonohydrolase (rxn04257_c), EC 3.1.1.83
   (3S,6R)-6-Isopropenyl-3-methyl-2-oxo-oxepanone → (5R)-6-Hydroxy-5-isopropenyl-2-methylhexanoate  (cytosol)
   Genes: lmoi:VV02_08280